28152.31 (emmamglass/ProbioticsAndWomensHealth): Amino sugar and nucleotide sugar metabolism
Organism: Yersinia kristensenii
26 reactions and 38 genes.
The model file names no subsystems; reactions are grouped by the subsystem or pathway that their identifiers have in BiGG, VMH, KEGG or MetaCyc, so a group may be only a fragment of its pathway.
The model names genes by KEGG entries, such as yel:LC20_00858. These are probably homologs, not this organism's own genes.

- N-Acetylmuramate + Protein N-pros-phosphohistidine <-> 2-acetamido-3-O-[(1R)-1-carboxylatoethyl]-2-deoxy-6-O-phosphonato-beta-D-glucopyranose + Protein histidine in the cytosol. Protein-N(pai)-phosphohistidine:sugar N(pai)-phosphotransferase (EC 2.7.1.69), encoded by yel:LC20_00858 or yen:YE1205.
- N-Acetyl-beta-D-glucosamine + Protein N-pros-phosphohistidine <-> N-Acetyl-D-glucosamine 6-phosphate + Protein histidine in the cytosol. Protein-N(pai)-phosphohistidine:sugar N(pai)-phosphotransferase (EC 2.7.1.69), encoded by yfr:AW19_479.
- ATP + N-Acetyl-beta-D-glucosamine <-> N-Acetyl-D-glucosamine 6-phosphate + ADP + H+ in the cytosol. Atp:N-Acetyl-D-Glucosamine 6-Phosphotransferase (EC 2.7.1.59), encoded by yef:FORC2_1690.
- N-Acetyl-D-glucosamine 6-phosphate <-> N-Acetylmannosamine 6-phosphate in the cytosol. N-Acetyl-D-glucosamine 6-phosphate 2-epimerase (EC 5.1.3.9), encoded by len:LEP3755_23670 or ykr:CH54_1309.
- ATP + N-Acetyl-D-mannosamine <-> ADP + H+ + N-Acetylmannosamine 6-phosphate in the cytosol. ATP:N-acyl-D-mannosamine 6-phosphotransferase (EC 2.7.1.60), encoded by yfr:AW19_356.
- 2-acetamido-3-O-[(1R)-1-carboxylatoethyl]-2-deoxy-6-O-phosphonato-beta-D-glucopyranose + H2O <-> D-Lactate + N-Acetyl-D-glucosamine 6-phosphate in the cytosol. N-Acetylmuramate 6-Phosphate Hydro-Lyase (N-Acetyl-D-Glucosamine 6-Phosphate Forming) (EC 4.2.1.126), encoded by yfr:AW19_2692 or yfr:AW19_174.
- H2O + N-Acetyl-D-glucosamine 6-phosphate <-> Acetate + D-Glucosamine phosphate in the cytosol. N-Acetyl-D-glucosamine-6-phosphate amidohydrolase (EC 3.5.1.25), encoded by yfr:AW19_477 or asv:WG31_00240.
- D-Glucosamine phosphate + H2O <-> NH3 + 6-O-phosphonato-beta-D-fructofuranose in the cytosol. D-Glucosamine-6-Phosphate Aminohydrolase (Ketol Isomerizing) (EC 3.5.99.6), encoded by yfr:AW19_478.
- D-Glucosamine phosphate <-> D-Glucosamine1-phosphate in the cytosol. Phosphoglucosamine Mutase (EC 5.4.2.10), encoded by yfr:AW19_3806.
- Acetyl-CoA + D-Glucosamine1-phosphate -> CoA + H+ + N-Acetyl-D-glucosamine1-phosphate in the cytosol. Glucosamine-1-Phosphate N-Acetyltransferase (EC 2.3.1.157), encoded by yfr:AW19_3266.
- N-Acetyl-D-glucosamine1-phosphate + UTP <-> PPi + UDP-N-acetylglucosamine in the cytosol. Udp-N-Acetylglucosamine Diphosphorylase (EC 2.7.7.23), encoded by yfr:AW19_3266.
- UDP-N-acetylglucosamine <-> UDP-N-acetyl-D-mannosamine in the cytosol. UDP-N-acetyl-D-glucosamine 2-epimerase (EC 5.1.3.14), encoded by yfr:AW19_3036 or ahj:V469_07090.
- H2O + 2 NAD + UDP-N-acetyl-D-mannosamine <-> UDP-N-acetyl-D-mannosaminouronate + 2 NADH + 3 H+ in the cytosol. UDP-N-acetyl-D-mannosamine:NAD+ 1-oxidoreductase (EC 1.1.1.-, 1.1.1.336), encoded by yfr:AW19_3035.
- UDP-N-acetylglucosamine -> UDP-2-acetamido-2,6-dideoxy-beta-L-arabino-4-hexulose + H2O in the cytosol. Udp-N-Acetylglucosamine Hydro-Lyase (Inverting; Udp-2-Acetamido-2,6-Dideoxy-Beta-L-Arabino-Hexos-4-Ulose-Forming) (EC 4.2.1.115), encoded by yfr:AW19_2183 or gtk:GT3570_15280.
- UDP-N-acetylglucosamine + Phosphoenolpyruvate -> UDP-N-acetylglucosamine enolpyruvate + Phosphate in the cytosol. Phosphoenolpyruvate:Udp-N-Acetyl-D-Glucosamine 1-Carboxyvinyl-Transferase (EC 2.5.1.7), encoded by bcv:Bcav_3260 or yfr:AW19_2764.
- UDP-MurNAc + NADP <-> NADPH + H+ + UDP-N-acetylglucosamine enolpyruvate in the cytosol. UDP-N-acetylmuramate:NADP+ oxidoreductase (EC 1.1.1.158, 1.3.1.98), encoded by yfr:AW19_2927.
- UDP-MurNAc + NAD <-> NADH + H+ + UDP-N-acetylglucosamine enolpyruvate in the cytosol. UDP-N-acetylmuramate:NADP+ oxidoreductase (EC 1.1.1.158, 1.3.1.98), encoded by yfr:AW19_2927.
- H2O + 2 NAD + UDP-N-acetylglucosamine <-> UDP-N-acetyl-D-glucosaminouronate + 2 NADH + 3 H+ in the cytosol. UDP-N-acetyl-D-glucosamine:NAD+ 6-oxidoreductase (EC 1.1.1.136), encoded by mno:Mnod_6764.
- CDP-4-dehydro-3,6-dideoxy-D-glucose + H2O + NAD <-> CDP-4-dehydro-6-deoxy-D-glucose + NADH + H+ in the cytosol. CDP-4-dehydro-3,6-dideoxy-D-glucose:NAD+ 3-oxydoreductase (EC 1.17.1.1), encoded by pfl:PFL_5093 or dji:CH75_22170.
- H2O + NADP + CDP-4-dehydro-3,6-dideoxy-D-glucose <-> NADPH + H+ + CDP-4-dehydro-6-deoxy-D-glucose in the cytosol. CDP-4-dehydro-3,6-dideoxy-D-glucose:NADP+ 3-oxydoreductase (EC 1.17.1.1), encoded by pfl:PFL_5093 or dji:CH75_22170.
- 5-acetamido-3,5-dideoxy-D-glycero-beta-D-galacto-non-2-ulopyranosonate <-> N-Acetyl-D-mannosamine + Pyruvate in the cytosol. N-Acetylneuraminate pyruvate-lyase (N-acetyl-D-mannosamine-forming) (EC 4.1.3.3), encoded by yfr:AW19_354.
- Chitobiose + H2O <-> 2 N-Acetyl-beta-D-glucosamine in the cytosol. chitobiose N-acetylglucosaminohydrolase (EC 3.2.1.52), encoded by aaxa:NCTC10138_00181 or rmr:Rmar_0925 or ecog:FIV45_17100 or yfr:AW19_2690 or yfr:AW19_1565 or abra:BN85314460 or yfr:AW19_483.
- NAD + UDPglucuronate -> UDP-L-Ara4O + NADH + CO2 in the cytosol. rxn07473 (EC 1.1.1.305), encoded by yfr:AW19_1396.
- UDP-L-Ara4O + L-Glutamate <-> UDP-L-Ara4N + 2-Oxoglutarate in the cytosol. rxn07474 (EC 2.6.1.87, 2.6.1.92), encoded by drs:DEHRE_13200 or yfr:AW19_1398.
- 10-Formyltetrahydrofolate + UDP-L-Ara4N <-> UDP-L-Ara4FN + H+ + Tetrahydrofolate in the cytosol. rxn07475 (EC 2.1.2.13), encoded by yfr:AW19_1396.
- UDP-L-Ara4FN + H+ + Undecaprenylphosphate <-> Undecaprenyl phosphate alpha-L-Ara4FN + UDP in the cytosol. Udp-4-Deoxy-4-Formamido-L-Arabinose:Undecaprenyl-Phosphate 4-Deoxy-4-Formamido-L-Arabinosyltransferase (EC 2.4.2.-, 2.7.8.30), encoded by yfr:AW19_1397 or sse:Ssed_0925.